A KEGG organism pathway
Organism: Flavobacterium psychrophilum Z2 (Prokaryotes > Bacteria > Bacteroidota > Flavobacterium)
The steps and any description are KEGG's general ones. This genome's genes are matched to them by orthology.

[Genes]
AMR72_14830: hypothetical protein [K08641; EC 3.4.13.22]
AMR72_04580: D-alanine--D-alanine ligase [K01921; EC 6.3.2.4]
AMR72_11610: alanine racemase [K01798; EC 5.1.1.1, 6.3.2.10]
AMR72_13225: UDP-N-acetylmuramoyl-tripeptide--D-alanyl-D-alanine ligase [K01929; EC 6.3.2.10]
AMR72_12835: phospho-N-acetylmuramoyl-pentapeptide-transferase [K01000; EC 2.7.8.13]
AMR72_12850: UDP-diphospho-muramoylpentapeptide beta-N-acetylglucosaminyltransferase [K02563; EC 2.4.1.227]

The pathway described above: Vancomycin resistance - Flavobacterium psychrophilum Z2
KEGG pathway fpsz01502
Class: Human Diseases > Drug resistance: antimicrobial

Vancomycin (VCM) is a glycopeptide antibiotic agent that inhibits the synthesis of peptidolgycan in the production of bacterial cell walls. It is active in most Gram-positive bacteria and acts by binding to the D-Ala-D-Ala C-terminus of pentapeptide, thus blocking the addition of subunits to the peptidoglycan backbone. The resistance to VCM was first described among enterococci in the late 1980s in Europe. Subsequently, vancomycin-resistant enteococci (VRE) have been observed in many countries. The genes encoding resistance are carried on plasmids that can tranfer themselves from cell to cell and on tranponsons that can jump from plamids to the chromosome. Up to now, at least six resistance operon types are characterized, namely VanA, VanB, VanC, VanD, VanE and VanG. The VanA and VanB operons are detected on plasmids or in the chromosome, whereas the rest are found in the chromosome. In addition, Streptomyces, which is non-pathogenic, non-glycopeptide-producing actinomycete, also shows high-level resistance to VCM. In Streptomyces, novel genes (vanK and vanJ) are characterized with no counterparts found in the resistance clusters of pathogenic bacteria. The expression of vancomycin resistance pathway is induced by the VanS-VanR two component system, and D-Ala-D-Lac or D-Ala-D-Ser dipsipeptides are formed in place of D-Ala-D-Ala dipeptide. Thus, VCM cannot bind to pentadepsipeptide[D-Lac] or pentadepsipeptide[D-Ser]. The D-Ala-D-Lac variation shows high levels of resistance to VCM, especially in VanA type, wheras the D-Ala-D-Ser variation shows low levels of resistance. The modified pepidoglycan can interact with cross-linking enzymes (PBPs), thus cell wall is successfully formed.
